ModelinRefCondition_adocbl_c (bgoli/cbmpy-dev), a genome-scale metabolic model of an organism or community that the file does not name: subsystems with one or two reactions
The model file names no subsystems; reactions are grouped by the subsystem or pathway that their identifiers have in BiGG, VMH, KEGG or MetaCyc, so a group may be only a fragment of its pathway.

Nucleotide Metabolism
1. CTP synthase (NH3), EC 6.3.4.2
   ATP + Ammonium + UTP => ADP + 2 H+ + Phosphate + CTP  (cytosol)

Peptidoglycan biosynthesis
1. Peptidoglycan subunit synthesis Synechocystis sp. PCC6803
   Undecaprenyl-diphospho-N-acetylmuramoyl-(N-acetylglucosamine)-L-ala-D-glu-meso-2,6-diaminopimeloyl-D-ala-D-ala => H+ + Peptidoglycan subunit of Synechocystis sp. PCC8603 + Undecaprenyl diphosphate  (cytosol)
2. Flypase
   Peptidoglycan subunit of Synechocystis sp. PCC8603 [cytosol] => Peptidoglycan subunit of Synechocystis sp. PCC8603 [periplasm]

Vitamin B6 metabolism
1. pyridoxine oxidase, EC 1.1.3.12, 1.4.3.5
   O2 + Pyridoxine <=> Hydrogen peroxide + Pyridoxal  (cytosol)
2. pyridoxine 5'-phosphate oxidase
   O2 + Pyridoxine 5'-phosphate <=> Hydrogen peroxide + Pyridoxal 5'-phosphate  (cytosol)

Butanoate metabolism
1. succinate-semialdehyde dehydrogenase (NADP) reversible
   H2O + NADP+ + Succinic semialdehyde <=> 2 H+ + NADPH + Succinate  (cytosol)
2. HCO3 equilibration reaction, EC 4.2.1.1
   CO2 + H2O <=> H+ + Bicarbonate  (cytosol)

Glyoxylate Metabolism
1. glycerate kinase, EC 2.7.1.31
   ATP + (R)-Glycerate => ADP + H+ + 3-Phospho-D-glycerate  (cytosol)
2. glyoxalate carboligase, EC 4.1.1.47
   H+ + 2 Glyoxylate => CO2 + 2-Hydroxy-3-oxopropanoate  (cytosol)

Cofactor biosynthesis: Vitamin B12
1. Precorrin 5 <=> Precorrin 6X, EC 2.1.1.152
   H2O + S-Adenosyl-L-methionine + Precorrin 5 => H+ + Acetate + S-Adenosyl-L-homocysteine + Precorrin 6A  (cytosol)
2. precorrin-8X methylmutase, EC 5.4.99.61
   H+ + Precorrin 8 => Hydrogenobyrinate  (cytosol)

Tetrahydrobiopterin
1. 6-pyruvoyltetrahydropterin synthase, EC 4.2.3.12
   2-Amino-4-hydroxy-6-(erythro-1,2,3-trihydroxypropyl)dihydropteridine triphosphate => Inorganic triphosphate + 6-Pyruvoyl-5,6,7,8-tetrahydropterin  (cytosol)

ROS Detoxification
1. catalase, EC 1.11.1.21, 1.11.1.6
   2 Hydrogen peroxide => O2 + 2 H2O  (cytosol)

Heme Degradation
1. Heme oxygenase 1, EC 1.14.99.3
   5 H+ + 3 O2 + 3 NADPH + Protoheme => 3 H2O + 3 NADP+ + Biliverdin + Fe2+ + Carbon monoxide  (cytosol)
2. Nad(p)h biliverdin reductase, EC 1.3.1.24
   H+ + NADPH + Biliverdin => NADP+ + Bilirubin  (cytosol)

PHB byosynthesis
1. acetoacetyl CoA reductase, EC 1.1.1.36
   H+ + NADPH + Acetoacetyl-CoA => NADP+ + (R)-3-Hydroxybutyryl-CoA  (cytosol)
2. PHB synthetasa
   (R)-3-Hydroxybutyryl-CoA + Growing PHB granule => CoA + PHB granule  (cytosol)

Respiration
1. polyphosphate kinase
   ATP + Diphosphate <=> ADP + Inorganic triphosphate  (cytosol)

Carbon fixation
1. Ribulose-bisphosphate carboxylase, EC 1.13.11, 4.1.1.39
   O2 + D-Ribulose 1,5-bisphosphate => 2 H+ + 3-Phospho-D-glycerate + 2-Phosphoglycolate  (cytosol)

TCA cycle
1. Pyruvate dehydrogenase (dihydrolipoamide dehydrogenase) reversible, EC 1.8.1, 1.8.1.4
   NAD+ + Dihydrolipoamide <=> H+ + NADH + Lipoamide  (cytosol)

Amino Acid Metabolism
1. puta3, EC 1.2.1.88, 1.5.1.12
   NAD+ + H2O + L-Glutamate 5-semialdehyde => 2 H+ + NADH + L-Glutamate  (cytosol)

Sulfur Cysteine and methionine metabolism
1. ferredoxin-sulfite reductase, EC 1.8.7.1
   8 H+ + 6 Reduced ferredoxin + Sulfite => 3 H2O + 6 Oxidized ferredoxin + Hydrogen sulfide  (cytosol)

Nucleotides
1. nucleoside-diphosphate kinase (ATP_dIDP), EC 2.7.4.6
   ATP + dIDP <=> ADP + dITP  (cytosol)
2. sulfate adenylyltransferase, EC 2.7.7.4
   ATP + H+ + Sulfate => Diphosphate + Adenosine 5'-phosphosulfate  (cytosol)

cyanophycin metabolism
1. Cyanophycinase
   2 H2O + Cyanophycin (multi-Larginyl-poli [L--aspartic acid]) polimer (n+2) => L-Aspartate + L-Arginine + Cyanophycin (multi-Larginyl-poli [L--aspartic acid]) polimer (n)  (cytosol)
2. Cyanophycin sinthetase
   2 ATP + L-Aspartate + L-Arginine + Cyanophycin (multi-Larginyl-poli [L--aspartic acid]) polimer (n) => 2 ADP + 2 H+ + 2 Phosphate + Cyanophycin (multi-Larginyl-poli [L--aspartic acid]) polimer (n+2)  (cytosol)

Central Metabolism
1. glycerol-3-phosphate dehydrogenase (FAD), EC 1.1.5.3, 1.1.99.5
   FAD [cytosol] + Glycerol 3-phosphate [cytosol] => Dihydroxyacetone phosphate [cytosol] + FADH2 [extracellular space]
2. ribulose-bisphosphate carboxylase, EC 4.1.1.39
   CO2 + H2O + D-Ribulose 1,5-bisphosphate => 2 H+ + 2 3-Phospho-D-glycerate  (cytosol)

Steroid biosynthesis
1. squalene mutase (cyclizing), EC 5.4.99.17
   Squalene => Diploptene  (cytosol)
2. squalene mutase (cyclizing), EC 4.2.1.129
   H2O + Squalene => Diplopterol  (cytosol)

Purine metabolism
1. nucleoside-diphosphate kinase (ATP_IDP), EC 2.7.4.6
   ATP + IDP <=> ADP + ITP  (cytosol)
2. adenine phosphoribosyltransferase, EC 2.4.2.7
   Diphosphate + 5-Amino-1-(5-Phospho-D-ribosyl)imidazole-4-carboxamide <=> 5-Phospho-alpha-D-ribose 1-diphosphate + C04051  (cytosol)

Sterol Metabolism
1. Squalene synthase, EC 2.5.1.21
   H+ + NADPH + 2 Farnesyl diphosphate => NADP+ + 2 Diphosphate + Squalene  (cytosol)

beta-Alanine metabolism
1. beta-Aminopropion aldehyde_NAD+ oxidoreductase
   NAD+ + H2O + beta-Aminopropion aldehyde => 2 H+ + NADH + beta-Alanine  (cytosol)

Pyridoxine Metabolism
1. pyridoxal oxidase, EC 1.4.3.5
   0.5 O2 + 2 H2O + Ammonium + Pyridoxal <=> 2 Hydrogen peroxide + Pyridoxamine  (cytosol)

NAD Metabolism
1. NMN synthetase, EC 2.4.2.12
   H+ + 5-Phospho-alpha-D-ribose 1-diphosphate + Nicotinamide => Diphosphate + NMN  (cytosol)
2. NAD synthase (glutamine-hydrolysing), EC 6.3.5.1
   ATP + H2O + L-Glutamine + Deamino-NAD+ => H+ + NAD+ + Diphosphate + L-Glutamate + AMP  (cytosol)

Pyrimidine metabolism
1. pyruvate kinase(5), EC 2.7.1.40
   H+ + Phosphoenolpyruvate + IDP => Pyruvate + ITP  (cytosol)
2. dCTP deaminase, EC 3.5.4.13
   H+ + H2O + CTP => Ammonium + UTP  (cytosol)

Hydrogen production
1. Bidirectional [NiFe] Hydrogenase, EC 1.12.1.3, 1.12.1.5
   H+ + NADPH <=> NADP+ + H2  (cytosol)

Gluconeogenesis
1. pyruvate dehydrogenase (lipoamide), EC 1.2.4.1
   H+ + Pyruvate + Lipoamide => CO2 + S-Acetyldihydrolipoamide  (cytosol)
2. pyruvate dehydrogenase (dihydrolipoamide) reversible, EC 2.3.1.12, 2.3.1.168
   CoA + S-Acetyldihydrolipoamide <=> Acetyl-CoA + Dihydrolipoamide  (cytosol)

Glycine, serine, alanine, and threonine metabolism
1. aspartate kinase, irreversible
   ATP + L-Aspartate => ADP + 4-Phospho-L-aspartate  (cytosol)
2. homoserine dehydrogenase (NADH)
   NAD+ + L-Homoserine <=> H+ + NADH + L-Aspartate 4-semialdehyde  (cytosol)

Polyprenyl Metabolism
1. decaprenyl synthase, EC 2.5.1.91
   Farnesyl diphosphate + 7 Isopentenyl diphosphate => 7 Diphosphate + all trans Decaprenyl diphosphate  (cytosol)
2. undecaprenyl-diphosphate synthase
   Isopentenyl diphosphate + all trans Decaprenyl diphosphate => Diphosphate + Undecaprenyl diphosphate  (cytosol)

Phenylalanine metabolism
1. Phenylpyruvate_oxygen oxidoreductase (hydroxylating,decarboxylating), EC 1.13.11.27
   O2 + Phenylpyruvate => CO2 + 2-Hydroxyphenylacetate  (cytosol)

Transport, Outer Membrane
1. Bicarbonate transport via diffusion (extracellular to periplasm)
   Bicarbonate [extracellular space] <=> Bicarbonate [periplasm]

Glycogen and sucrose metabolism
1. sucrose phosphate synthase, EC 2.4.1.14
   D-Fructose 6-phosphate + UDPglucose => H+ + UDP + Sucrose 6-phosphate  (cytosol)
2. sucrose-phosphate phosphatase, EC 3.1.3.24
   H2O + Sucrose 6-phosphate => Phosphate + Sucrose  (cytosol)

Tyrosine metabolism
1. 3,4-Dihydroxyphenylethyleneglycol_NAD+ oxidoreductase, EC 1.1.1.1
   H+ + 3,4-Dihydroxymandelaldehyde + NADH <=> 3,4-Dihydroxyphenylethyleneglycol + NAD+  (cytosol)
2. 4-Hydroxyphenylpyruvate_oxygen oxidoreductase, EC 1.13.11.27
   3-(4-Hydroxyphenyl)pyruvate + O2 => CO2 + Homogentisate  (cytosol)

Cholesterol metabolism
1. farnesyltranstransferase, EC 2.5.1.29
   Farnesyl diphosphate + Isopentenyl diphosphate => Diphosphate + Geranylgeranyl diphosphate  (cytosol)

Thiamin Biosynthesis
1. thiazole synthesis from xylulose
   Oxidized ferredoxin + L-Cysteine + L-Tyrosine + 1-deoxy-D-xylulose => H+ + CO2 + H2O + Pyruvate + Ammonium + Reduced ferredoxin + 4-Hydroxy-benzyl alcohol + 4-Methyl-5-(2-hydroxyethyl)-thiazole  (cytosol)

Thiamine metabolism
1. 4-amino-5-hydroxymethyl-2-methylpyrimidine synthetase
   2 H+ + 5-amino-1-(5-phospho-D-ribosyl)imidazole => Phosphate + 4-Amino-5-hydroxymethyl-2-methylpyrimidine + Glycolaldehyde  (cytosol)

CoA Biosynthesis
1. 4'-Phosphopantothenate:L-cysteine ligase, EC 6.3.2, 6.3.2.5
   ATP + L-Cysteine + D-4'-Phosphopantothenate => H+ + Diphosphate + AMP + N-((R)-4-Phosphopantothenoyl)-L-cysteine  (cytosol)

Transport, extracellular
1. co transport via diffusion (extracellular to periplasm)
   Carbon monoxide [extracellular space] <=> Carbon monoxide [periplasm]

Urea cycle/amino group metabolism
1. arginase, EC 3.5.3.1
   H2O + L-Arginine => Urea + Ornithine  (cytosol)

Calvin cycle/Pentose phosphate pathway
1. phosphoribulokinase, EC 2.7.1.19
   ATP + D-Ribulose 5-phosphate => ADP + H+ + D-Ribulose 1,5-bisphosphate  (cytosol)

Folate biosynthesis
1. dihydroneopterin aldolase
   Dihydroneopterin => Glycolaldehyde + 2-Amino-4-hydroxy-6-hydroxymethyl-7,8-dihydropteridine  (cytosol)
2. Dihydropteroate synthase
   4-Aminobenzoate + 2-Amino-4-hydroxy-6-hydroxymethyl-7,8-dihydropteridine => H2O + Dihydropteroate  (cytosol)

Biomass and maintenance functions
1. Nucleoside-triphosphatase (ATP), EC 3.6.1.15, 3.6.1.3, 3.6.1.5
   ATP + H2O => ADP + Phosphate + H+  (cytosol)

Galactose metabolism
1. UTP-glucose-1-phosphate uridylyltransferase
   H+ + UTP + D-Glucose 1-phosphate <=> Diphosphate + UDPglucose  (cytosol)
2. galactokinase
   ATP + D-Galactose => ADP + H+ + alpha-D-Galactose 1-phosphate  (cytosol)

IMP Biosynthesis
1. phosphoribosylaminoimidazole carboxylase, EC 4.1.1.21
   CO2 + 5-amino-1-(5-phospho-D-ribosyl)imidazole <=> H+ + 5-amino-1-(5-phospho-D-ribosyl)imidazole-4-carboxylate  (cytosol)

Transport, ABC system
1. Urea transport via ABC system (periplasm)
   ATP [cytosol] + H2O [cytosol] + Urea [periplasm] => ADP [cytosol] + H+ [cytosol] + Phosphate [cytosol] + Urea [cytosol]

Vitamin B12 metabolism
1. threonine-phosphate decarboxylase
   H+ + L-Threonine O-3-phosphate => CO2 + D-1-Aminopropan-2-ol O-phosphate  (cytosol)

COA SYNTHESIS
1. pantetheine-phosphate adenylyltransferase
   ATP + H+ + Pantetheine 4'-phosphate <=> Diphosphate + Dephospho-CoA  (cytosol)

Tryptophan metabolism
1. aldehyde dehydrogenase (indole-3-acetaldehyde, NAD), EC 1.2.1.3
   NAD+ + H2O + Indole-3-acetaldehyde => 2 H+ + NADH + Indole-3-acetate  (cytosol)

Peptidoglycan Metabolism
1. UDP-N-acetylmuramoyl-L-alanyl-D-glutamyl-L-lysyl-D-alanyl-D-alanine synthetase (gamma-glutamate), EC 6.3.2.10
   ATP + D-Alanyl-D-alanine + Reduced ferredoxin + UDP-N-acetylmuramoyl-L-alanyl-gamma-D-glutamyl-L-lysine => ADP + Phosphate + Oxidized ferredoxin + UDP-N-acetylmuramoyl-L-alanyl-gamma-D-glutamyl-L-lysyl-D-alanyl-D-alanine  (cytosol)

Glutathione metabolism
1. glutathione peridoxase
   Hydrogen peroxide + 2 Reduced glutathione <=> 2 H2O + Oxidized glutathione  (cytosol)
2. glutathione hydralase (periplasmic), EC 3.4.19, 3.4.19.13
   H2O + Reduced glutathione => L-Glutamate + Cys-Gly  (cytosol)

Glycine and Serine Metabolism
1. phosphoglycerate dehydrogenase reversible, EC 1.1.1.95
   NAD+ + 3-Phospho-D-glycerate => H+ + NADH + 3-Phosphohydroxypyruvate  (cytosol)
2. glycine hydroxymethyltransferase, reversible, EC 2.1.2.1
   5,6,7,8-Tetrahydrofolate + L-Serine <=> H2O + Glycine + 5,10-Methylenetetrahydrofolate  (cytosol)

Cofactor and Prosthetic Group Biosynthesis, Porphyrin and Chlorophyll Metabolism
1. cobaltochelatase, EC 6.6.1.2
   ATP + H2O + Co2+ + Hydrogenobyrinate a,c diamide => ADP + 2 H+ + Phosphate + Cob(II)yrinate a,c diamide  (cytosol)

Heme synthesis
1. glutamate-1-semialdehyde aminotransferase
   L-Glutamate 1-semialdehyde => 5-Amino-4-oxopentanoate  (cytosol)

Inositol phosphate metabolism
1. myo-Inositol-1-phosphate synthase, EC 5.5.1.4
   D-Glucose 6-phosphate => 1D-myo-Inositol 1-phosphate  (cytosol)

Terpenoid Biosynthesis
1. geranylgeranyl diphosphate reductase, EC 1.3.1.83
   3 H+ + 3 NADPH + Geranylgeranyl diphosphate => 3 NADP+ + Phytyl diphosphate  (cytosol)

Phenylalanine, tyrosine and tryptophan biosynthesis
1. Anthranilate synthase 2, EC 4.1.3.27
   chorismate + Ammonium => H+ + Pyruvate + H2O + Anthranilate  (cytosol)

Glycerolipid metabolism
1. D-Glyceraldehyde dehydrogenase, EC 1.2.1.3
   NAD+ + H2O + D-Glyceraldehyde <=> 2 H+ + NADH + (R)-Glycerate  (cytosol)

Phylloquinone biosynthesis
1. demethylphylloquinone methyltransferase, EC 2.1.1.163
   S-Adenosyl-L-methionine + Demethylphylloquinone => H+ + S-Adenosyl-L-homocysteine + Phylloquinone  (cytosol)

Glycine, serine and threonine metabolism
1. L-serine ammonia-lyase, EC 4.3.1.15, 4.3.1.17, 4.3.1.19
   L-Serine => Pyruvate + Ammonium  (cytosol)

Methionine and cysteine metabolism
1. serine O-acetyltransferase, irreversible
   Acetyl-CoA + L-Serine => CoA + O-Acetyl-L-serine  (cytosol)

Purine synthesis
1. phosphoribosylglycinamide synthetase
   ATP + Glycine + 5-Phospho-beta-D-ribosylamine => ADP + H+ + Phosphate + N1-(5-Phospho-D-ribosyl)glycinamide  (cytosol)
2. phosphoribosylaminoimidazolesuccinocarboxamide synthase
   ATP + L-Aspartate + 5-amino-1-(5-phospho-D-ribosyl)imidazole-4-carboxylate <=> ADP + H+ + Phosphate + (S)-2-[5-Amino-1-(5-phospho-D-ribosyl)imidazole-4-carboxamido]succinate  (cytosol)

UREA CYCLE
1. urease, EC 3.5.1.5
   2 H+ + H2O + Urea => CO2 + 2 Ammonium  (cytosol)

Photorespiration/Glyoxylate Degredation
1. oxalate decarboxylase, EC 4.1.1.2
   H+ + Oxalate => CO2 + Formate  (cytosol)

Transport: Thylakoid Membrane
1. O2 transport (diffusion), lumen
   O2 [thylakoid lumen] <=> O2 [cytosol]
2. H2O transport via diffusion (tilacoid)
   H2O [thylakoid lumen] <=> H2O [cytosol]

Aminosugar metabolism
1. UDP-N-acetyl-D-glucosamine 2-epimerase (Hydrolysis), EC 3.2.1.183, 5.1.3.14, 5.1.3.7
   H2O + UDP-N-acetyl-D-glucosamine <=> H+ + UDP + N-Acetyl-D-mannosamine  (cytosol)

Carbohydrate Metabolism
1. Acetolactate decarboxylase, EC 4.1.1.5
   (S)-2-Acetolactate + H+ <=> CO2 + R-Acetoin  (cytosol)